A KEGG organism pathway
Organism: Helicovermis profundi (Prokaryotes > Bacteria > Clostridia > Helicovermis)
Genes are placed on KEGG's reference pathway by orthology. The organism may not use every step.

Reactions:
- Hydrogen sulfide => L-Cysteine. O-Acetyl-L-serine + Hydrogen sulfide <=> L-Cysteine + Acetate (R00897, EC 2.5.1.47). Catalysed by cysteine synthase: cysK (HLPR_19610).

This pathway is Sulfur cycle - Helicovermis profundi.
KEGG pathway hprf01320
Class: Pathway map

Sulfur is one of the six most common chemical elements CHNOPS that constitute living organisms. This map shows a biogeochemical cycle of sulfur compounds and how different microorganisms are responsible for chemical transformations under different environments including atmospheric, hydrospheric and lithospheric environments. Details of chemical reactions and responsible enzymes are shown in map00920 for Sulfur metabolism. Here chemical transformations are represented by KEGG modules, including sulfur reduction from elemental sulfur to hydrogen sulfide by sulfur-reducing bacteria and archaea, sulfide oxidation from hydrogen sulfide to elemental sulfur by sulfur-oxidizing phototrophs, sulfur oxidataion from thiosulfate to sulfate by sulfur-oxidizing chemotrophs, dissimilatory sulfate reduction by sulfate-reducing bacteria and archaea, and assimilatory sulfate reduction by both prokaryotes and eukaryotes excluding animals.

Modules complete in this genome:
- Cysteine biosynthesis, serine => cysteine (M00021)
